Generated by homology with MetaCyc database (JunGeng/Microbiota-D3): CMP-pseudaminate biosynthesis
Organism: an organism or community that the file does not name
3 reactions and 3 genes.

- 2-oxoglutarate + UDP-4-amino-4,6-dideoxy-N-acetyl-beta-L-altrosamine ⇌ UDP-2-acetamido-2,6-dideoxy-beta-L-arabino-hex-4-ulose + L-glutamate in the system. UDP-2-acetamido-2,6-dideoxy-beta-L-arabino-hex-4-ulose aminotransferase (EC 2.6.1.92), encoded by WP_040894402.1. Rhea 31770; KEGG R09825.
- 2,4-diacetamido-2,4,6-trideoxy-beta-L-altropyranose + phosphoenolpyruvate + H2O → pseudaminate + phosphate in the system. pseudaminic acid synthase (EC 2.5.1.97), encoded by WP_008117541.1. Rhea 31634; KEGG R09841.
- pseudaminate + CTP → CMP-pseudaminate + diphosphate in the system. pseudaminic acid cytidylyltransferase (EC 2.7.7.81), encoded by WP_008117543.1. Rhea 32086; KEGG R09843.